Styrene degradation in Brevundimonas vesicularis
Subsystem of 41276.4 (emmamglass/ProbioticsAndWomensHealth), a genome-scale metabolic model of Brevundimonas vesicularis. It holds 3 reactions and 5 genes.
The model file names no subsystems; reactions are grouped by the subsystem or pathway that their identifiers have in BiGG, VMH, KEGG or MetaCyc, so a group may be only a fragment of its pathway.
Gene identifiers with a prefix, such as bvc:CEP68_15775, appear to be sequence matches in KEGG and can belong to other species.

1. Acrylamidase (rxn38278_c), EC 3.5.1.4
   Acrylamide + H2O → Acrylate + NH3  (cytosol)
   Genes: bvc:CEP68_15775 or vei:Veis_0353 or lagg:B0E33_10030

2. 2-Hydroxy-6-oxoocta-2,4,7-trienoate formylhydrolase (rxn03663_c), EC 3.7.1.9
   2-Hydroxy-6-oxoocta-2,4,7-trienoate + H2O → Oxopent-4-enoate + H+ + Acrylate  (cytosol)
   Genes: acid:CBP33_05470

3. NIT2 (NITRILASE 2) (rxn31354_c), EC 3.5.5.1
   NH3 + PACT → Benzyl cyanide + 2 H2O + H+  (cytosol)
   Genes: pse:NH8B_1273